One subsystem of 199.901 (emmamglass/PATHGENN), a genome-scale metabolic model of Campylobacter concisus: 11 reactions and 9 genes.
The model file names no subsystems; reactions are grouped by the subsystem or pathway that their identifiers have in BiGG, VMH, KEGG or MetaCyc, so a group may be only a fragment of its pathway.
Identifiers like cco:CCC13826_1467 are KEGG genes, often of other species, which seem to stand in for this genome's matching genes.

1. 2-C-methyl-D-erythritol 2,4-cyclodiphosphate synthase, EC 4.6.1.12
   CMP + 2-C-methyl-D-erythritol2-4-cyclodiphosphate → 2-phospho-4--cytidine5-diphospho-2-C-methyl-D-erythritol  (cytosol)
   Genes: cco:CCC13826_1467

2. Cdp-Me Kinase, EC 2.7.1.148
   4--cytidine5-diphospho-2-C-methyl-D-erythritol + ATP ⇌ ADP + H+ + 2-phospho-4--cytidine5-diphospho-2-C-methyl-D-erythritol  (cytosol)
   Genes: cco:CCC13826_0061

3. (E)-4-hydroxy-3-methylbut-2-en-1-yl-diphosphate:oxidized ferredoxin, EC 1.17.7.1
   2 H+ + 2-C-methyl-D-erythritol2-4-cyclodiphosphate + 2 Reducedferredoxin ⇌ 1-Hydroxy-2-methyl-2-butenyl 4-diphosphate + H2O + 2 Oxidizedferredoxin  (cytosol)
   Genes: cco:CCC13826_0680

4. (E)-4-hydroxy-3-methylbut-2-en-1-yl diphosphate reductase, EC 1.17.1.2
   NADH + H+ + 1-Hydroxy-2-methyl-2-butenyl 4-diphosphate → DMAPP + H2O + NAD  (cytosol)
   Genes: sth:STH1670 or cco:CCC13826_1566

5. (2E,6E)-farnesyl diphosphate synthetase, EC 2.5.1.1
   Isopentenyldiphosphate + DMAPP → PPi + H+ + Geranyldiphosphate  (cytosol)
   Genes: cco:CCC13826_1736

6. (2E,6E)-farnesyl diphosphate synthase, EC 2.5.1.10
   Geranyldiphosphate + Isopentenyldiphosphate → PPi + H+ + Farnesyldiphosphate  (cytosol)
   Genes: cco:CCC13826_1736

7. (2E,6E)-Farnesyl-Diphosphate:Isopentenyl-Diphosphate Farnesyltranstransferase (Adding 5 Isopentenyl Units), EC 2.5.1.90
   5 Isopentenyldiphosphate + Farnesyldiphosphate → Farnesylfarnesylgeraniol + 5 PPi + 5 H+  (cytosol)
   Genes: cco:CCC13826_1052

8. Trans,Trans-Farnesyl-Diphosphate:Isopentenyl-Diphosphate Farnesyltranstransferase, EC 2.5.1.29
   Isopentenyldiphosphate + Farnesyldiphosphate → Geranylgeranyl diphosphate + PPi + H+  (cytosol)
   Genes: cco:CCC13826_1736

9. (E)-4-hydroxy-3-methylbut-2-en-1-yl diphosphate reductase, EC 1.17.1.2
   NADPH + H+ + 1-Hydroxy-2-methyl-2-butenyl 4-diphosphate → H2O + NADP + Isopentenyldiphosphate  (cytosol)
   Genes: sth:STH1670 or cco:CCC13826_1566

10. Di-Trans,Poly-Cis-Decaprenyl-Diphosphate:Isopentenyl-Diphosphate, EC 2.5.1.31
   trans,trans,cis-Geranylgeranyl diphosphate + 7 Isopentenyldiphosphate → 7 PPi + 7 H+ + Bactoprenyl diphosphate  (cytosol)
   Genes: cco:CCC13826_0695

11. 1-Deoxy-D-xylulose-5-phosphate isomeroreductase, EC 1.1.1.267
   2-C-methyl-D-erythritol4-phosphate + NADP ⇌ NADPH + H+ + 1-deoxy-D-xylulose5-phosphate  (cytosol)
   Genes: cco:CCC13826_0420

Subsystem: Terpenoid backbone biosynthesis